Cardiolipin Biosynthesis CL(18:1(9Z)/18:4(6Z,9Z,12Z,15Z)/22:5(7Z,10Z,13Z,16Z,19Z)/18:4(6Z,9Z,12Z,15Z)) (SMP0215119, PW216812)

Organism: Homo sapiens
Category: Metabolic

Summary:
Cardiolipin (CL) is an important component of the inner mitochondrial membrane where it constitutes about 20% of the total lipid composition. It is essential for the optimal function of numerous enzymes that are involved in mitochondrial energy metabolism (Wikipedia). Cardiolipin biosynthesis occurs mainly in the mitochondria, but there also exists an alternative synthesis route for CDP-diacylglycerol that takes place in the endoplasmic reticulum. This second route may supplement this pathway. All membrane-localized enzymes are coloured dark green in the image. First, dihydroxyacetone phosphate (or glycerone phosphate) from glycolysis is used by the cytosolic enzyme glycerol-3-phosphate dehydrogenase [NAD(+)] to synthesize sn-glycerol 3-phosphate. Second, the mitochondrial outer membrane enzyme glycerol-3-phosphate acyltransferase esterifies an acyl-group to the sn-1 position of sn-glycerol 3-phosphate to form 1-acyl-sn-glycerol 3-phosphate (lysophosphatidic acid or LPA). Third, the enzyme 1-acyl-sn-glycerol-3-phosphate acyltransferase converts LPA into phosphatidic acid (PA or 1,2-diacyl-sn-glycerol 3-phosphate) by esterifying an acyl-group to the sn-2 position of the glycerol backbone. PA is then transferred to the inner mitochondrial membrane to continue cardiolipin synthesis. Fourth, magnesium-dependent phosphatidate cytidylyltransferase catalyzes the conversion of PA into CDP-diacylglycerol. Fifth, CDP-diacylglycerol--glycerol-3-phosphate 3-phosphatidyltransferase synthesizes phosphatidylglycerophosphate (PGP). Sixth, phosphatidylglycerophosphatase and protein-tyrosine phosphatase dephosphorylates PGP to form phosphatidylglycerol (PG). Last, cardiolipin synthase catalyzes the synthesis of cardiolipin by transferring a phosphatidyl group from a second CDP-diacylglycerol to PG. It requires a divalent metal cation cofactor.

Proteins:
Glycerol-3-phosphate dehydrogenase [NAD(+)], cytoplasmic (GPD1, P21695); 1-Acyl-sn-glycerol-3-phosphate acyltransferase epsilon (AGPAT5, Q9NUQ2); Phosphatidate cytidylyltransferase 2 (CDS2, O95674); CDP-diacylglycerol--glycerol-3-phosphate 3-phosphatidyltransferase, mitochondrial (PGS1, Q32NB8); Phosphatidylglycerophosphatase and protein-tyrosine phosphatase 1 (PTPMT1, Q8WUK0); Cardiolipin synthase (CRLS1, Q9UJA2); Glycerol-3-phosphate acyltransferase

Genes in the diagram:
GPAM

Metabolites:
Coenzyme A; Cytidine monophosphate; Cytidine triphosphate; Dihydroxyacetone phosphate; Glycerol 3-phosphate; Hydrogen Ion; LysoPA(18:1(9Z)/0:0); NAD; NADH; Oleoyl-CoA; PA(18:1(9Z)/18:4(6Z,9Z,12Z,15Z)); PG(16:0/16:0); Phosphate; Pyrophosphate; Stearidonoyl-CoA; Water

Reactions among these elements:
1. Dihydroxyacetone phosphate + NADH => Glycerol 3-phosphate + NAD; catalysed by Glycerol-3-phosphate dehydrogenase [NAD(+)], cytoplasmic (GPD1)
2. Oleoyl-CoA + Glycerol 3-phosphate => Coenzyme A + LysoPA(18:1(9Z)/0:0); catalysed by Glycerol-3-phosphate acyltransferase (GPAM), glycerol-3-phosphate acyltransferase
3. LysoPA(18:1(9Z)/0:0) + Stearidonoyl-CoA => Coenzyme A + PA(18:1(9Z)/18:4(6Z,9Z,12Z,15Z)); catalysed by 1-Acyl-sn-glycerol-3-phosphate acyltransferase epsilon

References:
PMID 16678169, PMID 21173190, PMID 22409430, PMID 18238778, PMID 16460752, PMID 24549054, PMID 7772607, PMID 14702039, PMID 17974005